One subsystem of output (mishakula-group/BioEMMA_article), a genome-scale metabolic model of an organism or community that the file does not name: 4 reactions and 4 genes.

- H2O + L-Glutamine -> NH3 + L-Glutamate in the cytosol. L-Glutamine amidohydrolase (EC 3.5.1.38, 3.5.1.1), encoded by BJKHBEAE_04026 or BJKHBEAE_00221. KEGG R00256; MetaNetX MNXR100030.
- H2O + L-Asparagine -> NH3 + L-Aspartate in the cytosol. L-Asparagine amidohydrolase (EC 3.5.1.38, 3.5.1.1), encoded by BJKHBEAE_04026 or BJKHBEAE_00221. KEGG R00485; MetaNetX MNXR96056.
- L-Aspartate -> NH3 + Fumarate in the cytosol. L-Aspartate ammonia-lyase (EC 4.3.1.1), encoded by BJKHBEAE_04026 or BJKHBEAE_00221 or BJKHBEAE_00382 or BJKHBEAE_01828. KEGG R00490; MetaNetX MNXR96099.
- H2O + D-Glutamine -> NH3 + D-Glutamate in the cytosol. D-Glutamine amidohydrolase (EC 3.5.1.38, 3.5.1.1), encoded by BJKHBEAE_04026 or BJKHBEAE_00221. KEGG R01579; MetaNetX MNXR107063.

Subsystem: L-glutamine degradation I